L-idonate degradation in an organism or community that the file does not name
Subsystem of Ochrobactrum_SEED_model (davidarturolr/BCOM4102), a genome-scale metabolic model of an organism or community that the file does not name. It holds 3 reactions and 2 genes.
The model file names no subsystems; reactions are grouped by the subsystem or pathway that their identifiers have in BiGG, VMH, KEGG or MetaCyc, so a group may be only a fragment of its pathway.

- NADP + GLCN <-> NADPH + H+ + 5-Dehydrogluconate in the cytosol_0. D-Gluconate:NADP+ 5-oxidoreductase (EC 1.1.1.69), encoded by fig|6666666.757262.peg.1381.
- NADP + L-Idonate <-> NADPH + H+ + 5-Dehydrogluconate in the cytosol_0. L-Idonate:NADP oxidoreductase (EC 1.1.1.128, 1.1.1.264), encoded by fig|6666666.757262.peg.1382 or fig|6666666.757262.peg.1382.
- NAD + L-Idonate <-> NADH + H+ + 5-Dehydrogluconate in the cytosol_0. L-Idonate:NAD oxidoreductase (EC 1.1.1.264, 1.1.1.366), encoded by fig|6666666.757262.peg.1382 or fig|6666666.757262.peg.1382.

Genes: fig|6666666.757262.peg.1381, fig|6666666.757262.peg.1382